One subsystem of The Consensus Genome-Scale Metabolic Model of Yeast (nsdeshmukh306-ai/cncm-i745-digital-twin), a genome-scale metabolic model of Saccharomyces cerevisiae S288C: 6 reactions and 6 genes.

1. Putative aryl-alcohol dehydrogenase AAD3 (EC 1.1.1.-)
   NAD + 3-chlorobenzyl alcohol <=> H+ + NADH + 3-chlorobenzaldehyde  (cytoplasm)
   Genes: AAD3 [YCR107W] or AAD4 [YDL243C] or AAD10 [YJR155W] or AAD14 [YNL331C] or AAD15 [YOL165C] or YPL088W
   Note: added after new annotation (PR #142)

2. Putative aryl-alcohol dehydrogenase AAD3 (EC 1.1.1.-)
   NAD + 3-hydroxybenzyl alcohol <=> H+ + NADH + 3-hydroxybenzaldehyde  (cytoplasm)
   Genes: AAD3 [YCR107W] or AAD4 [YDL243C] or AAD10 [YJR155W] or AAD14 [YNL331C] or AAD15 [YOL165C] or YPL088W
   Note: added after new annotation (PR #142)

3. Putative aryl-alcohol dehydrogenase AAD3 (EC 1.1.1.-)
   NAD + 3-methylbenzyl alcohol <=> H+ + NADH + 3-methylbenzaldehyde  (cytoplasm)
   Genes: AAD3 [YCR107W] or AAD4 [YDL243C] or AAD10 [YJR155W] or AAD14 [YNL331C] or AAD15 [YOL165C] or YPL088W
   Note: added after new annotation (PR #142)

4. Putative aryl-alcohol dehydrogenase AAD3 (EC 1.1.1.-)
   NAD + 4-isopropylbenzyl alcohol <=> H+ + NADH + p-cumic aldehyde  (cytoplasm)
   Genes: AAD3 [YCR107W] or AAD4 [YDL243C] or AAD10 [YJR155W] or AAD14 [YNL331C] or AAD15 [YOL165C] or YPL088W
   Note: added after new annotation (PR #142)

5. Putative aryl-alcohol dehydrogenase AAD3 (EC 1.1.1.-)
   NAD + 4-methylbenzyl alcohol <=> H+ + NADH + 4-methylbenzaldehyde  (cytoplasm)
   Genes: AAD3 [YCR107W] or AAD4 [YDL243C] or AAD10 [YJR155W] or AAD14 [YNL331C] or AAD15 [YOL165C] or YPL088W
   Note: added after new annotation (PR #142)

6. Benzyl alcohol:NAD+ oxidoreductase, EC 1.1.1.-
   NAD + benzyl alcohol <=> H+ + NADH + benzaldehyde  (cytoplasm)
   Genes: AAD3 [YCR107W] or AAD4 [YDL243C] or AAD10 [YJR155W] or AAD14 [YNL331C] or AAD15 [YOL165C] or YPL088W
   Note: added after new annotation (PR #142)

Subsystem: Methylglyoxal metabolism